Oxidative Phosphorylation in Lactiplantibacillus plantarum WCFS1
Subsystem of Published model iBT721_fixed, a genome-scale metabolic model of Lactiplantibacillus plantarum WCFS1. It holds 2 reactions and 3 genes.
The model file names no subsystems; reactions are grouped by the subsystem or pathway that their identifiers have in BiGG, VMH, KEGG or MetaCyc, so a group may be only a fragment of its pathway.

1. polyphosphate kinase
   ATP(4-) + Diphosphate => ADP + Inorganic triphosphate  (cytosol)
   Genes: lp_0842

2. thioredoxin reductase NADPH, EC 1.6.4.5, 1.8.1.9
   H+ + NADPH + Oxidized thioredoxin => NADP+ + Reduced thioredoxin  (cytosol)
   Genes: lp_2585 or lp_0761

Genes: lp_0842, lp_2585, lp_0761